Valine, leucine, and isoleucine metabolism in Mycobacterium abscessus 5S 0421
Subsystem of AGORA2 Mycobacterium abscessus 5S 0421, a genome-scale metabolic model of Mycobacterium abscessus 5S 0421, version 2.01. It holds 36 reactions and 70 genes.
Reactions are grouped by the subsystem they have in other AGORA2 strains.

1. (S)-2-methylbutanoyl-CoA:enzyme N6-(dihydrolipoyl)lysine S-(2-methylbutanoyl)transferase (2MEBCOADH), EC 2.3.1.168
   2-methylbutanoyl-CoA(4-) + dihydrolipoamide <-> S-(2-Methylbutanoyl)-dihydrolipoamide + CoA  (cytoplasm)
   Genes: HK04_RS20055 or HK04_RS04090

2. 3-methylbutanoyl-CoA:enzyme N6-(dihydrolipoyl)lysine (3MEBCOADH), EC 2.3.1.168
   dihydrolipoamide + Isovaleryl-CoA <-> S-(2-Methylbutanoyl)-dihydrolipoamide + CoA  (cytoplasm)
   Genes: HK04_RS04090 or HK04_RS20055

3. (S)-2-methylbutanoyl-coa[c]:acceptor 2,3-oxidoreductase (2MECOAOX), EC 1.3.8.1, 1.3.8.7, 1.3.99.12
   2-methylbutanoyl-CoA(4-) + FAD <-> 2-methylcrotonoyl-CoA(4-) + FADH2  (cytoplasm)
   Genes: HK04_RS23430 or HK04_RS10710

4. 3-hydroxyisobutyryl-CoA hydrolase (3HBCOAHL), EC 3.1.2.4
   (S)-3-Hydroxyisobutyryl-CoA + H2O -> 3-hydroxy-2-methylpropanoate + CoA + H+  (cytoplasm)
   Genes: HK04_RS23435

5. 3 hydroxyisobutyrate dehydrogenase (HIBD), EC 1.1.1.31
   3-hydroxy-2-methylpropanoate + NAD+ -> 2-methyl-3-oxopropanoate + H+ + NADH  (cytoplasm)
   Genes: HK04_RS05745 or HK04_RS23270 or HK04_RS23440 or HK04_RS25295 or HK04_RS07500 or HK04_RS00280 or HK04_RS00290

6. methylmalonate-semialdehyde dehydrogenase (MMSAD1), EC 1.2.1.27
   2-methyl-3-oxopropanoate + CoA + NAD+ -> CO2 + NADH + Propanoyl-CoA  (cytoplasm)
   Genes: HK04_RS23425

7. (S)-2-methylbutanoyl-CoA:oxygen 2,3-oxidoreductase (ACOAD20), EC 1.3.8.1
   2 2-methylbutanoyl-CoA(4-) + O2 -> 2 2-methylcrotonoyl-CoA(4-) + 2 H2O  (cytoplasm)
   Genes: HK04_RS06270 or HK04_RS18185 or HK04_RS10715 or HK04_RS24240 or HK04_RS01110 or HK04_RS07190 or HK04_RS20540 or HK04_RS01115 or HK04_RS03450 or HK04_RS12995 or HK04_RS10080 or HK04_RS18720 or HK04_RS01175 or HK04_RS23990 or HK04_RS10180 or HK04_RS13380 or HK04_RS01105 or HK04_RS04110 or HK04_RS17865 or HK04_RS02240 or HK04_RS24255

8. 3-Methylbutanoyl-CoA:(acceptor) 2,3-oxidoreductase (ACOAD8), EC 1.3.8.4
   FAD + Isovaleryl-CoA <-> 3-methylbut-2-enoyl-CoA(4-) + FADH2  (cytoplasm)
   Genes: HK04_RS05500 or HK04_RS24310 or HK04_RS23975

9. Methylcrotonyl-CoA carboxylase (MCCCr), EC 6.4.1.4
   3-methylbut-2-enoyl-CoA(4-) + ATP + Bicarbonate <-> trans-3-methylglutaconyl-CoA(5-) + ADP + H+ + phosphate  (cytoplasm)
   Genes: HK04_RS05495 or HK04_RS23985 or ((HK04_RS23980 or HK04_RS10120 or HK04_RS05490) and unknown gene)

10. (S)-3-Hydroxy-3-methylglutaryl-CoA hydro-lyase (MGCOAH), EC 4.2.1.18
   Hydroxymethylglutaryl-CoA <-> trans-3-methylglutaconyl-CoA(5-) + H2O  (cytoplasm)
   Genes: HK04_RS23995

11. acyl-CoA dehydrogenase (Isobutiryl-CoA) (ACOADH2), EC 1.3.8.1
   2 isobutyryl-CoA(4-) + O2 -> 2 2-Methylprop-2-enoyl-CoA + 2 H2O  (cytoplasm)
   Genes: HK04_RS10080 or HK04_RS12995 or HK04_RS18720 or HK04_RS03450 or HK04_RS20540 or HK04_RS01115 or HK04_RS23990 or HK04_RS01175 or HK04_RS04110 or HK04_RS01105 or HK04_RS13380 or HK04_RS10180 or HK04_RS24255 or HK04_RS02240 or HK04_RS17865

12. 2-Methylpropanoyl-coa[c]:(acceptor) 2,3-oxidoreductase (IBCOAMPO), EC 1.3.8.1, 1.3.8.7, 1.3.99.12
   FAD + isobutyryl-CoA(4-) <-> 2-Methylprop-2-enoyl-CoA + FADH2  (cytoplasm)
   Genes: HK04_RS23430 or HK04_RS10710

13. dihydroxy-acid dehydratase (2,3-dihydroxy-3-methylbutanoate) (DHAD1), EC 4.2.1.9
   (R)-2,3-Dihydroxy-3-methylbutanoate -> 3-methyl-2-oxobutanoate + H2O  (cytoplasm)
   Genes: 1001729.3.4106.peg or 1001729.3.4202.peg

14. 3-methyl-2-oxobutanoate synthase (3MOBS), EC 2.3.3.13, 4.1.3.12
   3-Carboxy-3-hydroxy-4-methylpentanoate + CoA + H+ <-> 3-methyl-2-oxobutanoate + Acetyl-CoA + H2O  (cytoplasm)
   Genes: 1001729.3.4774.peg

15. Valine Transaminase (VALTA), EC 2.6.1.42, 2.6.1.6
   2-Oxoglutarate + L-valine <-> 3-methyl-2-oxobutanoate + L-glutamate  (cytoplasm)
   Genes: 1001729.3.1108_18.peg

16. Isoleucine Transaminase (ILETA), EC 2.6.1.42
   2-Oxoglutarate + L-isoleucine <-> 3-methyl-2-oxopentanoate + L-glutamate  (cytoplasm)
   Genes: 1001729.3.1108_18.peg

17. Leucine Transaminase (LEUTA), EC 2.6.1.42, 2.6.1.6, 2.6.1.67
   2-Oxoglutarate + L-leucine <-> 4-methyl-2-oxopentanoate + L-glutamate  (cytoplasm)
   Genes: 1001729.3.1108_18.peg

18. 2-methylpropanoyl-coa[c]:enzyme N6-(dihydrolipoyl)lysine (DHLCOALT), EC 2.3.1.168
   dihydrolipoamide + isobutyryl-CoA(4-) <-> S-(2-Methylpropanoyl)-dihydrolipoamide + CoA  (cytoplasm)
   Genes: HK04_RS20055 or HK04_RS04090

19. (2R,3S)-3-methylmalate:NAD+ oxidoreductase (IPMD2)
   D-erythro-3-Methylmalate + NAD+ -> 2-Oxobutanoate + CO2 + NADH  (cytoplasm)
   Genes: 1001729.3.2738.peg

20. (S)-2-Aceto-2-hydroxybutanoate pyruvate-lyase (carboxylating) (ACHBPL), EC 2.2.1.6
   2-Oxobutanoate + Hydroxy ethyl Thiamin diphosphate <-> (S)-2-Aceto-2-hydroxybutanoate + Thiamine diphosphate  (cytoplasm)
   Genes: 1001729.3.2751_7.peg or 1001729.3.2752_6.peg

21. (S)-2-Aceto-2-hydroxybutanoate isomerase (2AHBUTI), EC 1.1.1.86, 5.4.99.3
   (S)-2-Aceto-2-hydroxybutanoate <-> (R)-3-Hydroxy-3-methyl-2-oxopentanoate  (cytoplasm)
   Genes: HK04_RS11965

22. (R)-2,3-Dihydroxy-3-methylpentanoate:NADP+ oxidoreductase (23DHMPO), EC 1.1.1.86
   (R)-2,3-Dihydroxy-3-methylpentanoate + NADP+ <-> (R)-3-Hydroxy-3-methyl-2-oxopentanoate + H+ + NADPH  (cytoplasm)
   Genes: HK04_RS11965

23. ketol-acid reductoisomerase (2-Acetolactate) (KARA2), EC 1.1.1.86
   (S)-2-Aceto-2-hydroxybutanoate + H+ + NADPH <-> (R)-2,3-Dihydroxy-3-methylpentanoate + NADP+  (cytoplasm)
   Genes: 1001729.3.2750.peg

24. Dihydroxy-acid dehydratase (2,3-dihydroxy-3-methylpentanoate) (DHAD2), EC 4.2.1.9
   (R)-2,3-Dihydroxy-3-methylpentanoate -> 3-methyl-2-oxopentanoate + H2O  (cytoplasm)
   Genes: 1001729.3.4106.peg or 1001729.3.4202.peg

25. pyruvatethiamin diphosphate acetaldehydetransferase (ACLS_a), EC 2.2.1.6
   H+ + Pyruvate + Thiamine diphosphate -> CO2 + Hydroxy ethyl Thiamin diphosphate  (cytoplasm)
   Genes: (HK04_RS11960 and HK04_RS11955) or HK04_RS20435 or (HK04_RS04080 and HK04_RS04085)

26. 2-Acetolactate pyruvate-lyase (carboxylating) (ACLS_b), EC 2.2.1.6
   (S)-2-Acetolactate + Thiamine diphosphate <-> Hydroxy ethyl Thiamin diphosphate + Pyruvate  (cytoplasm)
   Genes: 1001729.3.2751_7.peg or 1001729.3.2752_6.peg

27. Lipoamide synthase (LPAMS), EC 1.2.4.1
   S-Acetyldihydrolipoamide + Thiamine diphosphate -> Hydroxy ethyl Thiamin diphosphate + lipoamide  (cytoplasm)
   Genes: HK04_RS20435 or (HK04_RS04085 and HK04_RS04080)

28. 3-isopropylmalate dehydrogenase (EC 1.1.1.85) (IPMDr)
   3-Carboxy-2-hydroxy-4-methylpentanoate + NAD+ <-> 3-Carboxy-4-methyl-2-oxopentanoate + H+ + NADH  (cytoplasm)
   Genes: 1001729.3.2738.peg

29. 2-Oxo-4-methyl-3-carboxypentanoate decarboxylation (OMCDC), EC 1.1.1.85
   3-Carboxy-4-methyl-2-oxopentanoate + H+ -> 4-methyl-2-oxopentanoate + CO2  (cytoplasm)

30. 3-isopropylmalate dehydratase (IPPMIa), EC 4.2.1.33
   3-Carboxy-2-hydroxy-4-methylpentanoate <-> 2-Isopropylmaleate + H2O  (cytoplasm)
   Genes: 1001729.3.2727_16.peg or 1001729.3.2728_15.peg

31. 2-isopropylmalate hydratase (IPPMIb), EC 4.2.1.33
   2-Isopropylmaleate + H2O <-> 3-Carboxy-3-hydroxy-4-methylpentanoate  (cytoplasm)
   Genes: 1001729.3.2727_16.peg or 1001729.3.2728_15.peg

32. ketol-acid reductoisomerase (2,3-dihydroxy-3-methylbutanoate) (KARA1), EC 1.1.1.86
   (R)-2,3-Dihydroxy-3-methylbutanoate + NADP+ <-> (S)-2-Acetolactate + H+ + NADPH  (cytoplasm)
   Genes: 1001729.3.2750.peg

33. (S)-2-Acetolactate isomerase (ALACI), EC 5.4.99.3, 1.1.1.86
   (S)-2-Acetolactate <-> 2-Oxo-3-hydroxyisovalerate  (cytoplasm)
   Genes: 1001729.3.2750.peg

34. ketol-acid reductoisomerase (2,3-dihydroxy-3-methylbutanoate) (KARA3), EC 1.1.1.86
   (R)-2,3-Dihydroxy-3-methylbutanoate + NADP+ <-> 2-Oxo-3-hydroxyisovalerate + H+ + NADPH  (cytoplasm)
   Genes: 1001729.3.2750.peg

35. 2-Methylacetyl-CoA thiolase (MACCOAT), EC 2.3.1.16
   2-methylacetoacetyl-CoA(4-) + CoA -> Acetyl-CoA + Propanoyl-CoA  (cytoplasm)
   Genes: HK04_RS25300 or HK04_RS20535 or HK04_RS10925 or HK04_RS22125 or HK04_RS00025 or HK04_RS01080 or HK04_RS05950 or HK04_RS23410 or HK04_RS01995 or HK04_RS24740 or HK04_RS24250

36. methylmalonate-semialdehyde dehydrogenase (malonic semialdehyde) (MMSAD3), EC 1.2.1.27
   CoA + 3-oxopropanoate + NAD+ -> Acetyl-CoA + CO2 + NADH  (cytoplasm)
   Genes: HK04_RS23425

Genes: HK04_RS11965, HK04_RS20055, HK04_RS04090, HK04_RS23430, HK04_RS10710, HK04_RS23435, 1001729.3.4774.peg, 1001729.3.2751_7.peg, 1001729.3.2752_6.peg, HK04_RS11960, HK04_RS11955, HK04_RS20435, HK04_RS04080, HK04_RS04085, HK04_RS06270, HK04_RS18185, HK04_RS10715, HK04_RS24240, HK04_RS01110, HK04_RS07190, HK04_RS20540, HK04_RS01115, HK04_RS03450, HK04_RS12995, HK04_RS10080, HK04_RS18720, HK04_RS01175, HK04_RS23990, HK04_RS10180, HK04_RS13380, HK04_RS01105, HK04_RS04110, HK04_RS17865, HK04_RS02240, HK04_RS24255, HK04_RS05500, HK04_RS24310, HK04_RS23975, 1001729.3.2750.peg, 1001729.3.4106.peg, 1001729.3.4202.peg, HK04_RS05745, HK04_RS23270, HK04_RS23440, HK04_RS25295, HK04_RS07500, HK04_RS00280, HK04_RS00290, 1001729.3.1108_18.peg, 1001729.3.2738.peg, 1001729.3.2727_16.peg, 1001729.3.2728_15.peg, HK04_RS25300, HK04_RS20535, HK04_RS10925, HK04_RS22125, HK04_RS00025, HK04_RS01080, HK04_RS05950, HK04_RS23410, HK04_RS01995, HK04_RS24740, HK04_RS24250, HK04_RS05495, HK04_RS23985, HK04_RS23980, HK04_RS10120, HK04_RS05490, HK04_RS23995, HK04_RS23425